Lactobacillus salivarius strain KLW007 (Tjmoutinho/Lactobacillus): Tryptophan metabolism
Organism: Ligilactobacillus salivarius
3 reactions and 2 genes.
The model file names no subsystems; reactions are grouped by the subsystem or pathway that their identifiers have in BiGG, VMH, KEGG or MetaCyc, so a group may be only a fragment of its pathway.

- H2O + NADP + 5-(2'-Formylethyl)-4,6-dihydroxypicolinate ⇌ NADPH + 2 H+ + 5-(2'-Carboxyethyl)-4,6-dihydroxypicolinate in the cytosol. rxn03366 (EC 1.2.1.-), encoded by 1624__SBML_DOTaSBML_DOT__peg_._537.
- H2O + NAD + 5-(2'-Formylethyl)-4,6-dihydroxypicolinate ⇌ NADH + 2 H+ + 5-(2'-Carboxyethyl)-4,6-dihydroxypicolinate in the cytosol. rxn03365 (EC 1.2.1.-), encoded by 1624__SBML_DOTaSBML_DOT__peg_._537.
- H2O + Indole-3-acetamide → NH3 + Indoleacetate in the cytosol. Indole-3-acetamide amidohydrolase (EC 3.5.1.4), encoded by 1624__SBML_DOTaSBML_DOT__peg_._609.